Model Exported from COBRA Toolbox (hongzhonglu/yeast_GEM_multi_omics_analysis): Pyrimidine metabolism
Organism: Saccharomyces cerevisiae S288C
36 reactions and 27 genes.

1. carbamoyl-phosphate synthase (glutamine-hydrolysing)
   2 ATP + bicarbonate + H2O + L-glutamine -> 2 ADP + carbamoyl phosphate + 2 H+ + L-glutamate + phosphate  (cytoplasm)
   Genes: URA2 and CPA2 and CPA1

2. aspartate carbamoyltransferase
   carbamoyl phosphate + L-aspartate -> H+ + N-carbamoyl-L-aspartate + phosphate  (cytoplasm)
   Genes: URA2

3. dihydroorotase
   (S)-dihydroorotate + H2O <-> H+ + N-carbamoyl-L-aspartate  (cytoplasm)
   Genes: URA4

4. dCMP deaminase
   dCMP + H+ + H2O <-> ammonium + dUMP  (cytoplasm)
   Genes: DCD1

5. thymidylate synthase
   5,10-methylenetetrahydrofolate + dUMP -> dihydrofolic acid + dTMP  (cytoplasm)
   Genes: CDC21

6. dTMP kinase
   ATP + dTMP -> ADP + dTDP  (cytoplasm)
   Genes: CDC8

7. uridylate kinase (dUMP)
   ATP + dUMP -> ADP + dUDP  (cytoplasm)
   Genes: URA6

8. 5'-nucleotidase (dUMP)
   dUMP + H2O -> 2'-deoxyuridine + phosphate  (cytoplasm)

9. deoxyuridine kinase (ATP:deoxyuridine)
   2'-deoxyuridine + ATP -> ADP + dUMP + H+  (cytoplasm)

10. dihydoorotic acid dehydrogenase
   (S)-dihydroorotate + fumarate -> orotate + succinate  (cytoplasm)
   Genes: URA1

11. orotate phosphoribosyltransferase
   diphosphate + orotidine 5'-(dihydrogen phosphate) <-> orotate + PRPP  (cytoplasm)
   Genes: URA5 or URA10

12. uracil phosphoribosyltransferase
   PRPP + uracil -> diphosphate + UMP  (cytoplasm)
   Genes: FUR1

13. UMP kinase
   ATP + UMP -> ADP + UDP  (cytoplasm)
   Genes: URA6

14. nucleoside-diphosphate kinase (ATP:UDP)
   ATP + UDP -> ADP + UTP  (cytoplasm)
   Genes: YNK1

15. CTP synthase (glutamine)
   ATP + H2O + L-glutamine + UTP -> ADP + CTP + 2 H+ + L-glutamate + phosphate  (cytoplasm)
   Genes: URA7 or URA8

16. ribonucleoside-triphosphate reductase (CTP)
   CTP + H+ + TRX1 -> dCTP + H2O + TRX1 disulphide  (cytoplasm)
   Genes: TRX2
   Note: alternative MetaNetX ID MNXR137378 (PR #220) | model.S(601,742) curated (PR #222)

17. CTP synthase (NH3)
   ammonium + ATP + UTP -> ADP + CTP + 2 H+ + phosphate  (cytoplasm)
   Genes: URA7 or URA8

18. ribonucleoside-triphosphate reductase (UTP)
   H+ + UTP + TRX1 -> dUTP + H2O + TRX1 disulphide  (cytoplasm)
   Genes: TRX2
   Note: alternative MetaNetX ID MNXR137379 (PR #220) | model.S(601,744) curated (PR #222)

19. dUTP diphosphatase
   dUTP + H2O -> diphosphate + dUMP + H+  (cytoplasm)
   Genes: HAM1 or DUT1

20. orotidine-5'-phosphate decarboxylase
   H+ + orotidine 5'-(dihydrogen phosphate) -> carbon dioxide + UMP  (cytoplasm)
   Genes: URA3

21. ribonucleotide reductase
   CDP + H+ + TRX1 -> dCDP + H2O + TRX1 disulphide  (cytoplasm)
   Genes: RNR1 or RNR4 or RNR3 or RNR2
   Note: alternative MetaNetX ID MNXR137339 (PR #220) | model.S(607,748) curated (PR #222)

22. UMP kinase
   ATP + UMP -> ADP + UDP  (cytoplasm)
   Genes: URA6

23. uridylate kinase (dUMP)
   ATP + dUMP -> ADP + dUDP  (cytoplasm)
   Genes: URA6

24. CMP nucleosidase
   CMP + H2O -> cytosine + ribose-5-phosphate  (cytoplasm)

25. yUMP synthetase
   ribose-5-phosphate + uracil <-> H2O + pseudouridine 5'-phosphate  (cytoplasm)
   Genes: DEG1 or PUS2 or PUS4 or PUS1

26. cytidylate kinase (CMP)
   ATP + CMP -> ADP + CDP  (cytoplasm)
   Genes: URA6

27. nucleoside diphosphate kinase
   ATP + CDP -> ADP + CTP  (cytoplasm)
   Genes: YNK1

28. ribonucleotide reductase
   CDP + H+ + TRX1 -> dCDP + H2O + TRX1 disulphide  (cytoplasm)
   Genes: RNR1 or RNR4 or RNR3 or RNR2
   Note: alternative MetaNetX ID MNXR137339 (PR #220) | model.S(601,747) curated (PR #222)

29. cytidylate kinase (dCMP)
   ATP + dCMP <-> ADP + dCDP  (cytoplasm)
   Genes: URA6

30. alkaline phosphatase
   H2O + uridine 2'-phosphate -> phosphate + uridine  (cytoplasm)

31. pyrimidine-nucleoside phosphorylase (uracil)
   phosphate + uridine <-> alpha-D-ribose 1-phosphate(2-) + uracil  (cytoplasm)

32. Uridine 3'-monophosphate phosphohydrolase
   H2O + 3'-UMP -> phosphate + uridine  (cytoplasm)

33. alkaline phosphatase
   H2O + cytidine 2'-phosphate -> cytidine + phosphate  (cytoplasm)

34. deoxynucleotide 3'-phosphatase
   H2O + thymidine 3'-monophosphate -> phosphate + thymidine  (cytoplasm)

35. thymidine kinase (ATP:thymidine)
   ATP + thymidine -> ADP + dTMP + H+  (cytoplasm)

36. nucleotide-specific phosphatase (thymidine 5'-monophosphate)
   H2O + thymidine 5'-monophosphate -> phosphate + thymidine  (cytoplasm)
   Note: added after the Biolog update (PR #149); thymidine 5'-monophosphate_P Source